699036.5.PATRIC.KEGGprot.bhi (csbl/cdifficile_diet_interactions): Starch and sucrose metabolism
Organism: an organism or community that the file does not name
17 reactions and 38 genes.
The model file names no subsystems; reactions are grouped by the subsystem or pathway that their identifiers have in BiGG, VMH, KEGG or MetaCyc, so a group may be only a fragment of its pathway.
Gene identifiers with a prefix, such as cac:CA_C0423, appear to be sequence matches in KEGG and can belong to other species.

1. R06212 (rxn15604_c), EC 2.7.1.69
   Sucrose + Protein N-pros-phosphohistidine <-> 6-Phosphosucrose + Protein histidine  (cytosol)
   Genes: cac:CA_C0423 or arf:AR1Y2_1023 or lack:FLP15_11705 or lcr:LCRIS_00400 or cck:Ccar_06595 or cdc:CD196_0425 or rum:CK1_30570

2. Beta-Fructofuranosidase (rxn30018_c), EC 3.2.1.26
   H2O + 6-Phosphosucrose <-> D-glucose-6-phosphate + D-Fructose  (cytosol)
   Genes: bcoh:BC6307_05690

3. Sucrose:Phosphate Alpha-D-Glucosyltransferase (rxn00577_c), EC 2.4.1.7
   Phosphate + Sucrose <-> D-Fructose + Glucose-1-phosphate  (cytosol)
   Genes: dori:FH5T_18340

4. 1,4-alpha-D-Glucan:orthophosphate alpha-D-glucosyltransferase (rxn31426_c), EC 2.4.1.1
   Amylose + Glucose-1-phosphate <-> Starch + Phosphate  (cytosol)
   Genes: theu:HPC62_18380 or pdc:CDIF630_01005

5. Adenosine Diphosphate Glucose Pyrophosphorylase (rxn19776_c), EC 2.7.7.27
   ATP + Glucose-1-phosphate -> ADPglucose + PPi  (cytosol)
   Genes: cdc:CD196_0833 or cdf:CD630_08820

6. Protein-N(pai)-phosphohistidine:sugar N(pai)-phosphotransferase (rxn15449_c), EC 2.7.1.69
   Maltose + Protein N-pros-phosphohistidine <-> maltose-6-phosphate + Protein histidine  (cytosol)
   Genes: cdf:CD630_13360 or pdc:CDIF630_03341 or cdf:CD630_30270 or cdc:CD196_2357 or cdf:CD630_30610 or cdf:CD630_30300 or cdf:CD630_25100 or cdf:CD630_31030

7. Maltose-6'-phosphate 6-phosphoglucohydrolase (rxn15075_c), EC 3.2.1.122
   H2O + maltose-6-phosphate <-> ALPHA-D-GLUCOSE + 6-O-phosphonato-alpha-D-glucopyranose  (cytosol)
   Genes: cdf:CD630_25090 or cdf:CD630_13380 or elp:P12B_c3817 or cdf:CD630_30600 or cdf:CD630_08640

8. Alpha,Alpha-Trehalose-6-Phosphate Phosphoglucohydrolase (rxn15073_c), EC 3.2.1.122
   Trehalose 6-phosphate + H2O <-> ALPHA-D-GLUCOSE + 6-O-phosphonato-alpha-D-glucopyranose  (cytosol)
   Genes: cdf:CD630_30910 or cdf:CD630_25090 or cdf:CD630_13380 or elp:P12B_c3817 or cdf:CD630_30600 or cdf:CD630_08640

9. R06088 (rxn28256_c), EC 3.2.1.20, 3.2.1.26, 3.2.1.48
   H2O + Sucrose <-> FRUCTOSE + ALPHA-D-GLUCOSE  (cytosol)
   Genes: bcoh:BC6307_05690 or bif:N288_07385 or cdc:CD196_0424

10. maltose glucohydrolase (rxn32595_c), EC 3.2.1.20
   H2O + Maltose <-> 2 ALPHA-D-GLUCOSE  (cytosol)
   Genes: bif:N288_07385 or cdc:CD196_0424

11. Maltose:phosphate 1-beta-D-glucosyltransferase (rxn15222_c), EC 2.4.1.8
   beta-D-Glucose 1-phosphate + ALPHA-D-GLUCOSE -> Phosphate + Maltose  (cytosol)
   Genes: cdf:CD630_21880

12. Alpha,Alpha-Trehalose:Orthophosphate Beta-D-Glucosyltransferase (rxn15360_c), EC 2.4.1.64
   beta-D-Glucose 1-phosphate + ALPHA-D-GLUCOSE -> Phosphate + TRHL  (cytosol)
   Genes: cdc:CD196_2926

13. rxn11965 (rxn11965_c), EC 2.7.1.69
   TRHL + Protein N-pros-phosphohistidine <-> Trehalose 6-phosphate + Protein histidine  (cytosol)
   Genes: pdc:CDIF630_03341 or cdf:CD630_30270 or cdc:CD196_2357 or cpat:CLPA_c03700 or cdf:CD630_31030

14. Hexokinase (rxn38344_c), EC 2.7.1.1, 2.7.1.4
   ATP + FRUCTOSE <-> ADP + H+ + 6-O-phosphonato-beta-D-fructofuranose  (cytosol)
   Genes: cdf:CD630_18060

15. beta-D-Glucose 1-phosphate 1,6-phosphomutase (rxn01967_c), EC 5.4.2.6
   beta-D-Glucose 1-phosphate <-> beta-D-Glucose 6-phosphate  (cytosol)
   Genes: cbe:Cbei_1772 or cdf:CD630_31280 or cdf:CD630_21890

16. D-Glucoside glucohydrolase (rxn06403_c), EC 3.2.1.21
   D-Glucoside + H2O <-> ROH + D-Glucose  (cytosol)
   Genes: now:GBF35_11770 or noa:BKM31_32915

17. Cellobiose Glucohydrolase (rxn33580_c), EC 3.2.1.21
   CELB + H2O <-> 2 beta-D-Glucose  (cytosol)
   Genes: now:GBF35_11770 or noa:BKM31_32915

Genes: cdf:CD630_13360, pdc:CDIF630_03341, cdf:CD630_30270, cdc:CD196_2357, cdf:CD630_30610, cdf:CD630_30300, cdf:CD630_25100, cdf:CD630_31030, cdf:CD630_30910, cdf:CD630_25090, cdf:CD630_13380, elp:P12B_c3817, cdf:CD630_30600, cdf:CD630_08640, cpat:CLPA_c03700, cac:CA_C0423, arf:AR1Y2_1023, lack:FLP15_11705, lcr:LCRIS_00400, cck:Ccar_06595, cdc:CD196_0425, rum:CK1_30570, cbe:Cbei_1772, cdf:CD630_31280, cdf:CD630_21890, theu:HPC62_18380, pdc:CDIF630_01005, bcoh:BC6307_05690, bif:N288_07385, cdc:CD196_0424, cdf:CD630_18060, dori:FH5T_18340, now:GBF35_11770, noa:BKM31_32915, cdc:CD196_0833, cdf:CD630_08820, cdf:CD630_21880, cdc:CD196_2926